Cardiolipin Biosynthesis CL(8:0/14:0/18:0/i-21:0) (SMP0674315)

Organism: Rattus norvegicus
Category: Metabolite Pathway / Metabolic
Propagated by homology from SMP0230241

Summary
Cardiolipin (CL) is an important component of the inner mitochondrial membrane where it constitutes about 20% of the total lipid composition. It is essential for the optimal function of numerous enzymes that are involved in mitochondrial energy metabolism (Wikipedia). Cardiolipin biosynthesis occurs mainly in the mitochondria, but there also exists an alternative synthesis route for CDP-diacylglycerol that takes place in the endoplasmic reticulum. This second route may supplement this pathway. All membrane-localized enzymes are coloured dark green in the image. First, dihydroxyacetone phosphate (or glycerone phosphate) from glycolysis is used by the cytosolic enzyme glycerol-3-phosphate dehydrogenase [NAD(+)] to synthesize sn-glycerol 3-phosphate. Second, the mitochondrial outer membrane enzyme glycerol-3-phosphate acyltransferase esterifies an acyl-group to the sn-1 position of sn-glycerol 3-phosphate to form 1-acyl-sn-glycerol 3-phosphate (lysophosphatidic acid or LPA). Third, the enzyme 1-acyl-sn-glycerol-3-phosphate acyltransferase converts LPA into phosphatidic acid (PA or 1,2-diacyl-sn-glycerol 3-phosphate) by esterifying an acyl-group to the sn-2 position of the glycerol backbone. PA is then transferred to the inner mitochondrial membrane to continue cardiolipin synthesis. Fourth, magnesium-dependent phosphatidate cytidylyltransferase catalyzes the conversion of PA into CDP-diacylglycerol. Fifth, CDP-diacylglycerol--glycerol-3-phosphate 3-phosphatidyltransferase synthesizes phosphatidylglycerophosphate (PGP). Sixth, phosphatidylglycerophosphatase and protein-tyrosine phosphatase dephosphorylates PGP to form phosphatidylglycerol (PG). Last, cardiolipin synthase catalyzes the synthesis of cardiolipin by transferring a phosphatidyl group from a second CDP-diacylglycerol to PG. It requires a divalent metal cation cofactor.

References
PMID 15057822, PMID 22673903, PMID 15489334, PMID 15632090